Styrene degradation in Prevotella melaninogenica
Subsystem of 28132.5 (emmamglass/PATHGENN), a genome-scale metabolic model of Prevotella melaninogenica. It holds 3 reactions and 3 genes.
The model file names no subsystems; reactions are grouped by the subsystem or pathway that their identifiers have in BiGG, VMH, KEGG or MetaCyc, so a group may be only a fragment of its pathway.
Identifiers like sdj:NCTC13534_00262 are KEGG genes, often of other species, which seem to stand in for this genome's matching genes.

1. rxn03704 (rxn03704_c), EC 1.13.11.2
   O2 + 3-Vinylcatechol => 2-Hydroxy-6-oxoocta-2,4,7-trienoate + H+  (cytosol)
   Genes: sdj:NCTC13534_00262

2. Acrylamidase (rxn38278_c), EC 3.5.1.4
   Acrylamide + H2O => Acrylate + NH3  (cytosol)
   Genes: lagg:B0E33_10030

3. rxn03799 (rxn03799_c), EC 2.8.3.12
   Acetyl-CoA + Acrylate <=> Acetate + Acrylyl-CoA  (cytosol)
   Genes: acou:A5CBH24_21700

Genes: sdj:NCTC13534_00262, lagg:B0E33_10030, acou:A5CBH24_21700